One subsystem of Model Exported from COBRA Toolbox (emilpaulitz/PCM), a genome-scale metabolic model of an organism or community that the file does not name: 3 reactions and 3 genes.

1. ATP:dGDP phosphotransferase, EC 2.7.4.6
   Adenosine 5-triphosphate + H+, proton + dGDP + 0.00342846 prot_O49203 → Adenosine 5-diphosphate + dGTP  (chloroplast)
   Genes: At4g11010

2. ATP:dGDP phosphotransferase, EC 2.7.4.6
   Adenosine 5-triphosphate + H+, proton + dGDP + 0.00343365 prot_Q8LAH8 → Adenosine 5-diphosphate + dGTP  (chloroplast)
   Genes: At4g23900

3. ATP:dGDP phosphotransferase, EC 2.7.4.6
   Adenosine 5-triphosphate + H+, proton + dGDP + 0.00340394 prot_O64903 → Adenosine 5-diphosphate + dGTP  (chloroplast)
   Genes: At5g63310

Subsystem: MetaCyc:guanosine deoxyribonucleotides de novo biosynthesis I